De Novo Triacylglycerol Biosynthesis TG(i-20:0/i-12:0/i-14:0) (SMP0040379, PW041283)

Organism: Homo sapiens
Category: Metabolic

Description
A triglyceride (TG, triacylglycerol, TAG, or triacylglyceride) is an ester derived from glycerol and three fatty acids. Triglycerides are the main constituents of body fat in humans and other animals, as well as vegetable fat. They are also present in the blood to enable the bidirectional transference of adipose fat and blood glucose from the liver, and are a major component of human skin oils. (Wikipedia) De novo biosynthesis of triglycerides is also known as the phosphatidic acid pathway, and it is mainly associated with the liver and adipose tissue. All membrane-localized enzymes are coloured dark green in the image. First, dihydroxyacetone phosphate (or glycerone phosphate) from glycolysis is used by the cytosolic enzyme glycerol-3-phosphate dehydrogenase [NAD(+)] to synthesize sn-glycerol 3-phosphate. Second, the mitochondrial outer membrane enzyme glycerol-3-phosphate acyltransferase esterifies an acyl-group to the sn-1 position of sn-glycerol 3-phosphate to form 1-acyl-sn-glycerol 3-phosphate (lysophosphatidic acid or LPA). The next three steps are localized to the endoplasmic reticulum membrane. The enzyme 1-acyl-sn-glycerol-3-phosphate acyltransferase converts LPA into phosphatidic acid (1,2-diacyl-sn-glycerol 3-phosphate) by esterifying an acyl-group to the sn-2 position of the glycerol backbone. Next, magnesium-dependent phosphatidate phosphatase catalyzes the conversion of phosphatidic acid into diacylglycerol. Last, the enzyme diacylglycerol O-acyltransferase synthesizes triacylglycerol from diacylglycerol and a fatty acyl-CoA.

Reactions
1. NADH + Dihydroxyacetone phosphate + Hydrogen Ion => NAD + Glycerol 3-phosphate; enzyme: Glycerol-3-phosphate dehydrogenase [NAD(+)], cytoplasmic (GPD1)
2. Isoeicosanoyl-CoA + Glycerol 3-phosphate => Coenzyme A + LPA(i-20:0/0:0); enzyme: Glycerol-3-phosphate acyltransferase 1, mitochondrial (GPAM)
3. LPA(i-20:0/0:0) + Isododecanoyl-CoA => Coenzyme A + PA(i-20:0/i-12:0); enzyme: 1-acyl-sn-glycerol-3-phosphate acyltransferase alpha (AGPAT1)
4. PA(i-20:0/i-12:0) + Water => DG(i-20:0/i-12:0/0:0) + Phosphate; enzyme: Phosphatidate phosphatase LPIN1 (LPIN1)
5. DG(i-20:0/i-12:0/0:0) + Isotetradecanoyl-CoA => TG(i-20:0/i-12:0/i-14:0) + Coenzyme A; enzyme: Diacylglycerol O-acyltransferase 1 (DGAT1)

Linked pathways
Glycolysis via Dihydroxyacetone phosphate

Proteins
Glycerol-3-phosphate acyltransferase 1, mitochondrial (GPAM, Q9HCL2); Glycerol-3-phosphate dehydrogenase [NAD(+)], cytoplasmic (GPD1, P21695); 1-acyl-sn-glycerol-3-phosphate acyltransferase alpha (AGPAT1, Q99943); Diacylglycerol O-acyltransferase 1 (DGAT1, O75907); Phosphatidate phosphatase LPIN1 (LPIN1, Q14693)

Metabolites
Coenzyme A; DG(i-20:0/i-12:0/0:0); Dihydroxyacetone phosphate; Glycerol 3-phosphate; Hydrogen Ion; Isododecanoyl-CoA; Isoeicosanoyl-CoA; Isotetradecanoyl-CoA; LPA(i-20:0/0:0); NAD; NADH; PA(i-20:0/i-12:0); Phosphate; TG(i-20:0/i-12:0/i-14:0); Water

References
PMID 18238778, PMID 21873652, PMID 16214399, PMID 8944226, PMID 24549054, PMID 7772607, PMID 14702039, PMID 17974005